One subsystem of Pichia pastoris (DTUBiobuilder-2021/Pheast), a genome-scale metabolic model of Komagataella pastoris: 19 reactions and 8 genes.

1. 2-Acetolactate pyruvate-lyase (carboxylating)
   Pyruvate_C3H4O3 + 2-(alpha-Hydroxyethyl)thiamine diphosphate_C14H23N4O8P2S => Thiamin diphosphate_C12H19N4O7P2S + 2-Acetolactate_C5H8O4  (mitochondrion)
   Genes: PAS_chr2-1_0864 or PAS_chr4_0228

2. 2-Acetolactate methylmutase
   2-Acetolactate_C5H8O4 => 3-Hydroxy-3-methyl-2-oxobutanoic acid_C5H8O4  (mitochondrion)
   Genes: PAS_chr1-1_0432

3. (R)-2,3-Dihydroxy-3-methylbutanoate:NADP+ oxidoreductase
   H+_H + NADPH_C21H30N7O17P3 + 3-Hydroxy-3-methyl-2-oxobutanoic acid_C5H8O4 => NADP+_C21H29N7O17P3 + (R)-2,3-Dihydroxy-3-methylbutanoate_C5H10O4  (mitochondrion)
   Genes: PAS_chr1-1_0432

4. (R)-2,3-Dihydroxy-3-methylbutanoate hydro-lyase
   (R)-2,3-Dihydroxy-3-methylbutanoate_C5H10O4 => H2O_H2O + 3-Methyl-2-oxobutanoic acid_C5H8O3  (mitochondrion)
   Genes: PAS_chr1-4_0458

5. 2,3-Dihydroxy-3-methylbutanoate hydro-lyase
   (R)-2,3-Dihydroxy-3-methylpentanoate_C6H12O4 <=> H2O_H2O + (S)-3-Methyl-2-oxopentanoic acid_C6H10O3  (mitochondrion)
   Genes: PAS_chr1-4_0458

6. (S)-2-Aceto-2-hydroxybutanoate pyruvate-lyase (carboxylating)
   2-(alpha-Hydroxyethyl)thiamine diphosphate_C14H23N4O8P2S + 2-Oxobutanoate_C4H6O3 => Thiamin diphosphate_C12H19N4O7P2S + (S)-2-Aceto-2-hydroxybutanoate_C6H10O4  (mitochondrion)
   Genes: PAS_chr2-1_0864 or PAS_chr4_0228

7. (R)-2,3-Dihydroxy-3-methylpentanoate:NADP+ oxidoreductase
   (S)-2-Aceto-2-hydroxybutanoate_C6H10O4 => (R)-3-Hydroxy-3-methyl-2-oxopentanoate_C6H10O4  (mitochondrion)
   Genes: PAS_chr1-1_0432

8. (R)-2,3-Dihydroxy-3-methylpentanoate:NADP+ oxidoreductase
   H+_H + NADPH_C21H30N7O17P3 + (R)-3-Hydroxy-3-methyl-2-oxopentanoate_C6H10O4 => NADP+_C21H29N7O17P3 + (R)-2,3-Dihydroxy-3-methylpentanoate_C6H12O4  (mitochondrion)
   Genes: PAS_chr1-1_0432

9. 2-Isopropylmalate hydro-lyase
   (2S)-2-Isopropylmalate_C7H12O5 <=> H2O_H2O + 2-Isopropylmaleate_C7H10O4  (cytosol)
   Genes: PAS_chr2-1_0368

10. 3-Isopropylmalate hydro-lyase
   H2O_H2O + 2-Isopropylmaleate_C7H10O4 <=> (2R,3S)-3-Isopropylmalate_C7H12O5  (cytosol)
   Genes: PAS_chr2-1_0368

11. 3-Isopropylmalate:NAD+ oxidoreductase
   NAD+_C21H28N7O14P2 + (2R,3S)-3-Isopropylmalate_C7H12O5 <=> NADH_C21H29N7O14P2 + H+_H + (2S)-2-Isopropyl-3-oxosuccinate_C7H10O5  (cytosol)
   Genes: PAS_chr3_0039

12. (2S)-2-Isopropyl-3-oxosuccinate
   (2S)-2-Isopropyl-3-oxosuccinate_C7H10O5 => CO2_CO2 + 4-Methyl-2-oxopentanoate_C6H10O3  (cytosol)

13. L-Leucine:2-oxoglutarate aminotransferase
   L-Glutamate_C5H9NO4 + 4-Methyl-2-oxopentanoate_C6H10O3 <=> 2-Oxoglutarate_C5H6O5 + L-Leucine_C6H13NO2  (cytosol)
   Genes: PAS_chr4_0248

14. L-Valine:2-oxoglutarate aminotransferase
   3-Methyl-2-oxobutanoic acid_C5H8O3 + L-Glutamate_C5H9NO4 <=> 2-Oxoglutarate_C5H6O5 + L-Valine_C5H11NO2  (cytosol)
   Genes: PAS_chr4_0248

15. L-Valine:pyruvate aminotransferase
   Pyruvate_C3H4O3 + L-Valine_C5H11NO2 <=> 3-Methyl-2-oxobutanoic acid_C5H8O3 + L-Alanine_C3H7NO2  (cytosol)
   Genes: PAS_chr1-4_0579

16. D-citramalate synthase
   H2O_H2O + Pyruvate_C3H4O3 + Acetyl-CoA_C23H38N7O17P3S => CoA_C21H36N7O16P3S + (R)-2-Methylmalate_C5H8O5  (cytosol)

17. (R)-2-Methylmalate hydro-lyase
   (R)-2-Methylmalate_C5H8O5 => H2O_H2O + 2-Methylmaleate_C5H6O4  (cytosol)

18. 3-isopropylmalate/(R)-2-methylmalate dehydratase
   H2O_H2O + 2-Methylmaleate_C5H6O4 => D-erythro-3-Methylmalate_C5H8O5  (cytosol)

19. (2R,3S)-3-methylmalate:NAD+ oxidoreductase
   NAD+_C21H28N7O14P2 + D-erythro-3-Methylmalate_C5H8O5 => NADH_C21H29N7O14P2 + H+_H + CO2_CO2 + 2-Oxobutanoate_C4H6O3  (cytosol)
   Genes: PAS_chr3_0039

Genes: PAS_chr3_0039, PAS_chr1-1_0432, PAS_chr2-1_0864, PAS_chr4_0228, PAS_chr4_0248, PAS_chr1-4_0579, PAS_chr2-1_0368, PAS_chr1-4_0458

Subsystem: Valine, leucine and isoleucine biosynthesis